Cardiolipin Biosynthesis CL(18:1(9Z)/14:0/20:4(5Z,8Z,11Z,14Z)/22:6(4Z,7Z,10Z,13Z,16Z,19Z)) (SMP0213982)

Organism: Homo sapiens
Category: Metabolic

Description
Cardiolipin (CL) is an important component of the inner mitochondrial membrane where it constitutes about 20% of the total lipid composition. It is essential for the optimal function of numerous enzymes that are involved in mitochondrial energy metabolism (Wikipedia). Cardiolipin biosynthesis occurs mainly in the mitochondria, but there also exists an alternative synthesis route for CDP-diacylglycerol that takes place in the endoplasmic reticulum. This second route may supplement this pathway. All membrane-localized enzymes are coloured dark green in the image. First, dihydroxyacetone phosphate (or glycerone phosphate) from glycolysis is used by the cytosolic enzyme glycerol-3-phosphate dehydrogenase [NAD(+)] to synthesize sn-glycerol 3-phosphate. Second, the mitochondrial outer membrane enzyme glycerol-3-phosphate acyltransferase esterifies an acyl-group to the sn-1 position of sn-glycerol 3-phosphate to form 1-acyl-sn-glycerol 3-phosphate (lysophosphatidic acid or LPA). Third, the enzyme 1-acyl-sn-glycerol-3-phosphate acyltransferase converts LPA into phosphatidic acid (PA or 1,2-diacyl-sn-glycerol 3-phosphate) by esterifying an acyl-group to the sn-2 position of the glycerol backbone. PA is then transferred to the inner mitochondrial membrane to continue cardiolipin synthesis. Fourth, magnesium-dependent phosphatidate cytidylyltransferase catalyzes the conversion of PA into CDP-diacylglycerol. Fifth, CDP-diacylglycerol--glycerol-3-phosphate 3-phosphatidyltransferase synthesizes phosphatidylglycerophosphate (PGP). Sixth, phosphatidylglycerophosphatase and protein-tyrosine phosphatase dephosphorylates PGP to form phosphatidylglycerol (PG). Last, cardiolipin synthase catalyzes the synthesis of cardiolipin by transferring a phosphatidyl group from a second CDP-diacylglycerol to PG. It requires a divalent metal cation cofactor.

Reactions among these elements
1. Dihydroxyacetone phosphate + NADH => Glycerol 3-phosphate + NAD; catalysed by Glycerol-3-phosphate dehydrogenase [NAD(+)], cytoplasmic (GPD1)
2. Oleoyl-CoA + Glycerol 3-phosphate => Coenzyme A + LysoPA(18:1(9Z)/0:0); catalysed by Glycerol-3-phosphate acyltransferase (GPAM), glycerol-3-phosphate acyltransferase

Proteins
Glycerol-3-phosphate dehydrogenase [NAD(+)], cytoplasmic (GPD1, P21695); 1-Acyl-sn-glycerol-3-phosphate acyltransferase epsilon (AGPAT5, Q9NUQ2); Phosphatidate cytidylyltransferase 2 (CDS2, O95674); CDP-diacylglycerol--glycerol-3-phosphate 3-phosphatidyltransferase, mitochondrial (PGS1, Q32NB8); Phosphatidylglycerophosphatase and protein-tyrosine phosphatase 1 (PTPMT1, Q8WUK0); Cardiolipin synthase (CRLS1, Q9UJA2); Glycerol-3-phosphate acyltransferase

Genes in the diagram
GPAM

Metabolites
CDP-DG(18:1(9Z)/14:0); CDP-DG(20:4(5Z,8Z,11Z,14Z)/22:6(4Z,7Z,10Z,13Z,16Z,19Z)); Coenzyme A; Cytidine monophosphate; Cytidine triphosphate; Dihydroxyacetone phosphate; Glycerol 3-phosphate; Hydrogen Ion; LysoPA(18:1(9Z)/0:0); NAD; NADH; Oleoyl-CoA; PA(18:1(9Z)/14:0); PG(16:0/16:0); PGP(18:1(9Z)/14:0); Phosphate; Pyrophosphate; Tetradecanoyl-CoA ; Water

References
PMID 16678169, PMID 21173190, PMID 22409430, PMID 18238778, PMID 24549054, PMID 7772607, PMID 14702039, PMID 17974005